Glutathione metabolism in Moraxella catarrhalis 25240
Subsystem of AGORA2 Moraxella catarrhalis 25240, a genome-scale metabolic model of Moraxella catarrhalis 25240, version 2.01. It holds 7 reactions and 12 genes.
Reactions are grouped by the subsystem they have in other AGORA2 strains.

1. (5-Glutamyl)-peptide:amino-acid 5-glutamyltransferase (5GLUP5T1), EC 2.3.2.2
   L-3-Cyanoalanine + L-glutamate + H+ <-> gamma-Glutamyl-beta-cyanoalanine + H2O  (cytoplasm)
   Genes: Moraxella_catarrhalis_25240__.RAST.CDS.1471 or Moraxella_catarrhalis_25240__.RAST.CDS.1469 or Moraxella_catarrhalis_25240__.RAST.CDS.1473 or Moraxella_catarrhalis_25240__.RAST.CDS.1470 or Moraxella_catarrhalis_25240__.RAST.CDS.1472

2. (5-Glutamyl)-peptide:amino-acid 5-glutamyltransferase (5GLUP5T2), EC 2.3.2.2
   L-3-Cyanoalanine + L-glutamate + 2 H+ -> gamma-Glutamyl-3-aminopropiononitrile + CO2 + H2O  (cytoplasm)
   Genes: Moraxella_catarrhalis_25240__.RAST.CDS.1472 or Moraxella_catarrhalis_25240__.RAST.CDS.1470 or Moraxella_catarrhalis_25240__.RAST.CDS.1473 or Moraxella_catarrhalis_25240__.RAST.CDS.1469 or Moraxella_catarrhalis_25240__.RAST.CDS.1471

3. Alanyl Aminopeptidase (Cys-Gly) (AMPTASECG), EC 3.4.11.1, 3.4.11.2, 3.4.11.23, 3.4.13.-, 3.4.13.18
   L-cysteinylglycine + H2O -> L-cysteine + Glycine  (cytoplasm)
   Genes: Moraxella_catarrhalis_25240__.RAST.CDS.468 or Moraxella_catarrhalis_25240__.RAST.CDS.178 or Moraxella_catarrhalis_25240__.RAST.CDS.609 or Moraxella_catarrhalis_25240__.RAST.CDS.1874

4. Gamma-Glutamylcysteine Synthetase (GLUCYS), EC 6.3.2.2
   ATP + L-cysteine + L-glutamate -> ADP + gamma-L-Glutamyl-L-cysteine + H+ + phosphate  (cytoplasm)
   Genes: Moraxella_catarrhalis_25240__.RAST.CDS.52

5. Glutathione Synthetase (GTHS), EC 6.3.2.3
   ATP + gamma-L-Glutamyl-L-cysteine + Glycine -> ADP + Reduced glutathione + H+ + phosphate  (cytoplasm)
   Genes: Moraxella_catarrhalis_25240__.RAST.CDS.1798

6. glutathione disulfide reductase (GTHRD), EC 1.8.1.7
   2 Reduced glutathione + NADP+ <-> Oxidized glutathione + H+ + NADPH  (cytoplasm)
   Genes: Moraxella_catarrhalis_25240__.RAST.CDS.1816

7. Gamma-glutamyltransferase (GGTA), EC 2.3.2.2
   L-cysteinylglycine + L-glutamate -> Reduced glutathione + H2O  (cytoplasm)
   Genes: Moraxella_catarrhalis_25240__.RAST.CDS.1470 or Moraxella_catarrhalis_25240__.RAST.CDS.1469 or Moraxella_catarrhalis_25240__.RAST.CDS.1471 or Moraxella_catarrhalis_25240__.RAST.CDS.1473 or Moraxella_catarrhalis_25240__.RAST.CDS.1472

Genes: Moraxella_catarrhalis_25240__.RAST.CDS.1471, Moraxella_catarrhalis_25240__.RAST.CDS.1469, Moraxella_catarrhalis_25240__.RAST.CDS.1473, Moraxella_catarrhalis_25240__.RAST.CDS.1470, Moraxella_catarrhalis_25240__.RAST.CDS.1472, Moraxella_catarrhalis_25240__.RAST.CDS.468, Moraxella_catarrhalis_25240__.RAST.CDS.178, Moraxella_catarrhalis_25240__.RAST.CDS.609, Moraxella_catarrhalis_25240__.RAST.CDS.1874, Moraxella_catarrhalis_25240__.RAST.CDS.52, Moraxella_catarrhalis_25240__.RAST.CDS.1816, Moraxella_catarrhalis_25240__.RAST.CDS.1798